Intracellular demand in an organism or community that the file does not name
Subsystem of modelTryMod (ZenglerLab/Thauera), a genome-scale metabolic model of an organism or community that the file does not name. It holds 6 reactions.

Boundary reactions, cytosol, leaves the system: S-Adenosyl-4-methylthio-2-oxobutanoate; Oxamate; 5'-deoxyribose; Aminoacetaldehyde; P-Cresol; (2R,4S)-2-methyl-2,3,3,4-tetrahydroxytetrahydrofuran.